Glycine, serine and threonine metabolism in Thiolapillus brandeum
Subsystem of KBase model GCF_000828615.1, a genome-scale metabolic model of Thiolapillus brandeum. It holds 18 reactions and 22 genes.
The model file names no subsystems; reactions are grouped by the subsystem or pathway that their identifiers have in BiGG, VMH, KEGG or MetaCyc, so a group may be only a fragment of its pathway.

reaction | equation | compartment | EC | gene rule | PMID
rxn00337_c0: ATP:L-aspartate 4-phosphotransferase | ATP + L-Aspartate ⇌ ADP + 4-Phospho-L-aspartate | cytosol | 2.7.2.4 | TBH_RS10030 | -
rxn01643_c0: L-Aspartate-4-semialdehyde:NADP+ oxidoreductase (phosphorylating) | NADPH + H+ + 4-Phospho-L-aspartate → NADP + Phosphate + L-Aspartate4-semialdehyde | cytosol | 1.2.1.11 | TBH_RS06605 | -
rxn01301_c0: L-Homoserine:NAD+ oxidoreductase | NAD + L-Homoserine ⇌ NADH + H+ + L-Aspartate4-semialdehyde | cytosol | 1.1.1.3 | TBH_RS09275 | -
rxn01302_c0: L-Homoserine:NADP+ oxidoreductase | NADP + L-Homoserine ⇌ NADPH + H+ + L-Aspartate4-semialdehyde | cytosol | 1.1.1.3 | TBH_RS09275 | -
rxn01102_c0: ATP:(R)-glycerate 3-phosphotransferase | ATP + Glycerate ⇌ ADP + H+ + 3-Phosphoglycerate | cytosol | 2.7.1.31 | TBH_RS06820 | -
rxn01101_c0: 3-Phospho-D-glycerate:NAD+ 2-oxidoreductase | NAD + 3-Phosphoglycerate ⇌ NADH + H+ + 3-Phosphonooxypyruvate | cytosol | 1.1.1.95 | TBH_RS11025 and TBH_RS00185 | -
rxn02914_c0: 3-Phosphoserine:2-oxoglutarate aminotransferase | 2-Oxoglutarate + phosphoserine ⇌ L-Glutamate + 3-Phosphonooxypyruvate | cytosol | 2.6.1.52 | TBH_RS11030 | -
rxn00269_c0: glycine:oxygen oxidoreductase (deaminating) | H2O + O2 + Glycine → NH3 + H2O2 + Glyoxalate | cytosol | 1.4.3.19, 1.4.3.2, 1.4.3.3 | TBH_RS12085 | -
rxn00420_c0: O-phospho-L-serine phosphohydrolase | H2O + phosphoserine → Phosphate + L-Serine | cytosol | 3.1.3.3 | TBH_RS04115 | -
rxn00692_c0: 5,10-Methylenetetrahydrofolate:glycine hydroxymethyltransferase | H2O + Glycine + 5-10-Methylenetetrahydrofolate ⇌ L-Serine + Tetrahydrofolate | cytosol | 2.1.2.1 | TBH_RS04300 | -
rxn01964_c0: L-serine hydro-lyase [adding 1-C-(indol-3-yl)glycerol 3-phosphate; L-tryptophan and glyceraldehyde-3-phosphate-forming] | L-Serine + Indoleglycerol phosphate → H2O + L-Tryptophan + Glyceraldehyde3-phosphate | cytosol | 4.2.1.20 | TBH_RS06625 and TBH_RS06630 | -
rxn06600_c0: S-aminomethyldihydrolipoylprotein:(6S)-tetrahydrofolate aminomethyltransferase (ammonia-forming) | Tetrahydrofolate + S-Aminomethyldihydrolipoylprotein → NH3 + 5-10-Methylenetetrahydrofolate + Dihydrolipolprotein | cytosol | 2.1.2.10 | TBH_RS00710 and TBH_RS00705 | -
rxn06493_c0: dihydrolipoylprotein:NAD+ oxidoreductase | NAD + Dihydrolipolprotein ⇌ NADH + H+ + Lipoylprotein | cytosol | 1.8.1.4 | (TBH_RS09165 and TBH_RS07300) or TBH_RS00705 or (TBH_RS00700 and TBH_RS00695 and TBH_RS00705) | -
rxn06377_c0: glycine:lipoylprotein oxidoreductase (decarboxylating and acceptor-aminomethylating) | Glycine + H+ + Lipoylprotein → CO2 + S-Aminomethyldihydrolipoylprotein | cytosol | 1.4.4.2 | TBH_RS00695 or TBH_RS00700 | -
rxn01069_c0: O-phospho-L-homoserine phosphate-lyase (adding water;L-threonine-forming) | H2O + O-Phospho-L-homoserine → Phosphate + L-Threonine | cytosol | 4.2.3.1, 4.2.99.2 | TBH_RS09270 | -
rxn00737_c0: L-threonine ammonia-lyase (2-oxobutanoate-forming) | L-Threonine → NH3 + 2-Oxobutyrate | cytosol | 4.3.1.19 | TBH_RS00765 | -
rxn01068_c0: L-Threonine:NAD+ oxidoreductase | NAD + L-Threonine ⇌ NADH + H+ + L-2-Amino-acetoacetate | cytosol | 1.1.1.103 | TBH_RS13195 | -
rxn00274_c0: Acetyl-CoA:glycine C-acetyltransferase | Acetyl-CoA + Glycine ⇌ CoA + L-2-Amino-acetoacetate | cytosol | 2.3.1.29 | TBH_RS13200 | -

Genes: TBH_RS09165, TBH_RS07300, TBH_RS00705, TBH_RS00700, TBH_RS00695, TBH_RS10030, TBH_RS06820, TBH_RS04300, TBH_RS12085, TBH_RS09275, TBH_RS06605, TBH_RS00765, TBH_RS04115, TBH_RS09270, TBH_RS11025, TBH_RS00185, TBH_RS00710, TBH_RS13195, TBH_RS06625, TBH_RS06630, TBH_RS13200, TBH_RS11030